Pathway: Naphthalene degradation - Acinetobacter baumannii AB5075-UW
KEGG pathway aban00626
Organism: Acinetobacter baumannii AB5075-UW (Prokaryotes > Bacteria > other Gammaproteobacteria > Acinetobacter)
Genes are placed on KEGG's reference pathway by orthology. The organism may not use every step.
Class: Metabolism > Xenobiotics biodegradation and metabolism

Reactions:
* 1-Hydroxymethylnaphthalene => 1-Naphthaldehyde. 1-Hydroxymethylnaphthalene + NAD+ <=> 1-Naphthaldehyde + NADH + H+ (R06917, EC 1.1.1.1). Catalysed by S-(hydroxymethyl)glutathione dehydrogenase / alcohol dehydrogenase: adhC (ABUW_2057); alcohol dehydrogenase: ABUW_1624.
* (2-Naphthyl)methanol => 2-Naphthaldehyde. (2-Naphthyl)methanol + NAD+ <=> 2-Naphthaldehyde + NADH + H+ (R06927, EC 1.1.1.1). Catalysed by S-(hydroxymethyl)glutathione dehydrogenase / alcohol dehydrogenase: adhC; alcohol dehydrogenase: ABUW_1624.
